Folate Metabolism in Pseudomonas aeruginosa PAO1
Subsystem of Metabolic_model_2008_MOPS_acetate_lb1000_GPR (medeirosfilho1/Integration-paeruginosa), a genome-scale metabolic model of Pseudomonas aeruginosa PAO1. It holds 8 reactions and 17 genes.
The model file names no subsystems; reactions are grouped by the subsystem or pathway that their identifiers have in BiGG, VMH, KEGG or MetaCyc, so a group may be only a fragment of its pathway.

reaction | equation | compartment | EC | gene rule | PMID
AKP1: alkaline phosphatase (Dihydroneopterin) | 2-Amino-4-hydroxy-6-(erythro-1,2,3-trihydroxypropyl)dihydropteridine triphosphate + 3 H2O -> 2-Amino-4-hydroxy-6-(D-erythro-1,2,3-trihydroxypropyl)-7,8-dihydropteridine + 2 H+ + 3 Phosphate | cytosol | 3.1.3.1 | phoA | -
HPPK: 2-amino-4-hydroxy-6-hydroxymethyldihydropteridine diphosphokinase | 2-Amino-4-hydroxy-6-hydroxymethyl-7,8-dihydropteridine + ATP -> 2-Amino-4-hydroxy-6-hydroxymethyl-7,8-dihydropteridine diphosphate + AMP + H+ | cytosol | - | PA0583 or folK | -
FTHFD: formyltetrahydrofolate deformylase | 10-Formyltetrahydrofolate + H2O -> Formate + H+ + 5,6,7,8-Tetrahydrofolate | cytosol | 3.5.1.10 | purU1 or purU2 | -
GLYCL: Glycine Cleavage System | Glycine + NAD+ + 5,6,7,8-Tetrahydrofolate -> CO2 + 5,10-Methylenetetrahydrofolate + NADH + Ammonium | cytosol | 1.4.4.2, 1.8.1.4, 2.1.2.10 | lpdG and lpdV and lpd3 or gcvT2 and gcvP2 and gcvH2 or gcvP1 and gcvH1 and gcvT1 | -
MTHFD: methylenetetrahydrofolate dehydrogenase (NADP) | 5,10-Methylenetetrahydrofolate + NADP+ <-> 5,10-Methenyltetrahydrofolate + NADPH | cytosol | 1.5.1.5 | folD | -
MTHFC: methenyltetrahydrofolate cyclohydrolase | H2O + 5,10-Methenyltetrahydrofolate <-> 10-Formyltetrahydrofolate + H+ | cytosol | 1.5.1.15, 3.5.4.9 | folD | -
MTHFR2: 5,10-methylenetetrahydrofolate reductase (NADH) | 2 H+ + 5,10-Methylenetetrahydrofolate + NADH -> 5-Methyltetrahydrofolate + NAD+ | cytosol | 1.5.1.20 | metF | -
THFGLUS: Tetrahydrofolate:L-glutamate gamma-ligase (ADP-forming) | ATP + L-Glutamate + 5,6,7,8-Tetrahydrofolate <-> ADP + H+ + Phosphate + Tetrahydrofolyl-[Glu](2) | cytosol | 6.3.2.17 | folC | -

Genes: phoA, purU1, purU2, lpdG, lpdV, lpd3, gcvT2, gcvP2, gcvH2, gcvP1, gcvH1, gcvT1, PA0583, folK, folD, metF, folC